Cardiolipin Biosynthesis CL(18:2(9Z,12Z)/18:0/20:5(5Z,8Z,11Z,14Z,17Z)/18:2(9Z,12Z)) (PW300736)

Organism: Mus musculus
Category: Metabolic
Propagated by homology from PW219028

Summary
Cardiolipin (CL) is an important component of the inner mitochondrial membrane where it constitutes about 20% of the total lipid composition. It is essential for the optimal function of numerous enzymes that are involved in mitochondrial energy metabolism (Wikipedia). Cardiolipin biosynthesis occurs mainly in the mitochondria, but there also exists an alternative synthesis route for CDP-diacylglycerol that takes place in the endoplasmic reticulum. This second route may supplement this pathway. All membrane-localized enzymes are coloured dark green in the image. First, dihydroxyacetone phosphate (or glycerone phosphate) from glycolysis is used by the cytosolic enzyme glycerol-3-phosphate dehydrogenase [NAD(+)] to synthesize sn-glycerol 3-phosphate. Second, the mitochondrial outer membrane enzyme glycerol-3-phosphate acyltransferase esterifies an acyl-group to the sn-1 position of sn-glycerol 3-phosphate to form 1-acyl-sn-glycerol 3-phosphate (lysophosphatidic acid or LPA). Third, the enzyme 1-acyl-sn-glycerol-3-phosphate acyltransferase converts LPA into phosphatidic acid (PA or 1,2-diacyl-sn-glycerol 3-phosphate) by esterifying an acyl-group to the sn-2 position of the glycerol backbone. PA is then transferred to the inner mitochondrial membrane to continue cardiolipin synthesis. Fourth, magnesium-dependent phosphatidate cytidylyltransferase catalyzes the conversion of PA into CDP-diacylglycerol. Fifth, CDP-diacylglycerol--glycerol-3-phosphate 3-phosphatidyltransferase synthesizes phosphatidylglycerophosphate (PGP). Sixth, phosphatidylglycerophosphatase and protein-tyrosine phosphatase dephosphorylates PGP to form phosphatidylglycerol (PG). Last, cardiolipin synthase catalyzes the synthesis of cardiolipin by transferring a phosphatidyl group from a second CDP-diacylglycerol to PG. It requires a divalent metal cation cofactor.

Reactions among these elements
1. Dihydroxyacetone phosphate + NADH => Glycerol 3-phosphate + NAD; catalysed by Glycerol-3-phosphate dehydrogenase [NAD(+)], cytoplasmic (Gpd1)
2. Linoleoyl-CoA + Glycerol 3-phosphate => Coenzyme A + LysoPA(18:2(9Z,12Z)/0:0); catalysed by Glycerol-3-phosphate acyltransferase (Gpam), glycerol-3-phosphate acyltransferase
3. LysoPA(18:2(9Z,12Z)/0:0) + Stearoyl-CoA => PA(18:2(9Z,12Z)/18:0) + Coenzyme A; catalysed by 1-Acyl-sn-glycerol-3-phosphate acyltransferase epsilon (Agpat5)
4. Cytidine triphosphate + PA(18:2(9Z,12Z)/18:0) => Pyrophosphate + CDP-DG(18:2(9Z,12Z)/18:0); catalysed by Phosphatidate cytidylyltransferase 2 (Cds2)
5. CDP-DG(18:2(9Z,12Z)/18:0) + Glycerol 3-phosphate => PGP(18:2(9Z,12Z)/18:0) + Cytidine monophosphate; catalysed by CDP-diacylglycerol--glycerol-3-phosphate 3-phosphatidyltransferase, mitochondrial (Pgs1)

Proteins
Glycerol-3-phosphate dehydrogenase [NAD(+)], cytoplasmic (Gpd1, P13707); Glycerol-3-phosphate dehydrogenase [NAD(+)], cytoplasmic (Gpd1, Q5DTS5); 1-Acyl-sn-glycerol-3-phosphate acyltransferase epsilon (Agpat5, Q9D1E8); 1-acyl-sn-glycerol-3-phosphate acyltransferase epsilon (Agpat5, Q8CGN6); Phosphatidate cytidylyltransferase 2 (Cds2, Q99L43); Phosphatidate cytidylyltransferase 2 (Cds2, Q6NSU1); CDP-diacylglycerol--glycerol-3-phosphate 3-phosphatidyltransferase, mitochondrial (Pgs1, Q8BHF7); CDP-diacylglycerol--glycerol-3-phosphate 3-phosphatidyltransferase, mitochondrial (Pgs1, Q8R4R7); Phosphatidylglycerophosphatase and protein-tyrosine phosphatase 1 (Ptpmt1, Q66GT5); Phosphatidylglycerophosphatase and protein-tyrosine phosphatase 1 (Ptpmt1, Q9D622); Glycerol-3-phosphate acyltransferase; Cardiolipin synthase

Genes in the diagram
Gpam, Crls1

Metabolites
CDP-DG(18:2(9Z,12Z)/18:0); Coenzyme A; Cytidine monophosphate; Cytidine triphosphate; Dihydroxyacetone phosphate; Glycerol 3-phosphate; Hydrogen Ion; Linoleoyl-CoA; LysoPA(18:2(9Z,12Z)/0:0); NAD; NADH; PA(18:2(9Z,12Z)/18:0); PG(16:0/16:0); PGP(18:2(9Z,12Z)/18:0); Phosphate; Pyrophosphate; Stearoyl-CoA; Water